SRR9275274.asm1 (Gibbons-Lab/2021_microbiome_course_data): Transport, solvent extrusion
Organism: an organism or community that the file does not name
16 reactions and 6 genes.
The model file names no subsystems; reactions are grouped by the subsystem or pathway that their identifiers have in BiGG, VMH, KEGG or MetaCyc, so a group may be only a fragment of its pathway.

reaction | equation | compartment | EC | gene rule | PMID
Ampicilin  transport out via proton antiport TtgABC system  cytoplasmexternal | Ampicillin [cytosol] + H+ [periplasm] → Ampicillin [extracellular space] + H+ [cytosol] | several | - | k141_16_6 or (k141_23_22 and k141_30_129 and k141_89_50) | -
Ampicilin  transport out via proton antiport TtgABC system  periplasmexternal | Ampicillin [periplasm] + H+ [periplasm] → Ampicillin [extracellular space] + H+ [cytosol] | several | - | k141_16_6 or (k141_23_22 and k141_30_129 and k141_89_50) | -
Chloramphenicol extrusion | Chloramphenicol [cytosol] + H+ [periplasm] → Chloramphenicol [extracellular space] + H+ [cytosol] | several | - | k141_16_6 or (k141_23_22 and k141_30_129 and k141_89_50) | -
Chloramphenicol extrusion via ABC system | ATP [cytosol] + Chloramphenicol [cytosol] + H2O [cytosol] → ADP [cytosol] + Chloramphenicol [extracellular space] + H+ [cytosol] + Phosphate [cytosol] | several | - | k141_23_94 | -
Formaldehyde extrusion pump | Formaldehyde [cytosol] + H+ [periplasm] → Formaldehyde [extracellular space] + H+ [cytosol] | several | - | k141_23_22 and k141_30_129 | -
Formaldehyde extrusion  pp | Formaldehyde [cytosol] + H+ [periplasm] → Formaldehyde [periplasm] + H+ [cytosol] | several | - | k141_51_43 | -
Indole transport out via proton antiport  cytosolexternal | H+ [periplasm] + Indole [cytosol] → H+ [cytosol] + Indole [extracellular space] | several | - | k141_16_6 or (k141_23_22 and k141_30_129 and k141_89_50) | -
Indole transport out via proton antiport  periplasmexternal | H+ [periplasm] + Indole [periplasm] → H+ [cytosol] + Indole [extracellular space] | several | - | k141_16_6 or (k141_23_22 and k141_30_129 and k141_89_50) | -
M xylene  transport out via proton antiport  cytosolexternal | H+ [periplasm] + M-Xylene [cytosol] → H+ [cytosol] + M-Xylene [extracellular space] | several | - | k141_16_6 or (k141_23_22 and k141_30_129 and k141_89_50) | -
M xylene transport out via proton antiport  periplasmexternal | H+ [periplasm] + M-Xylene [periplasm] → H+ [cytosol] + M-Xylene [extracellular space] | several | - | k141_16_6 or (k141_23_22 and k141_30_129 and k141_89_50) | -
Phenylethanol extrusiont via ABC system | ATP [cytosol] + H2O [cytosol] + Phenylethyl alcohol [cytosol] → ADP [cytosol] + H+ [cytosol] + Phenylethyl alcohol [extracellular space] + Phosphate [cytosol] | several | - | k141_23_94 | -
P xylene  transport out via proton antiport  cytosolexternal | H+ [periplasm] + P-methyltoluene [cytosol] → H+ [cytosol] + P-methyltoluene [extracellular space] | several | - | k141_16_6 or (k141_23_22 and k141_30_129 and k141_89_50) | -
P xylene transport out via proton antiport  periplasmexternal | H+ [periplasm] + P-methyltoluene [periplasm] → H+ [cytosol] + P-methyltoluene [extracellular space] | several | - | k141_16_6 or (k141_23_22 and k141_30_129 and k141_89_50) | -
Toluene  transport out via proton antiport  cytosolexternal | H+ [periplasm] + Toluene [cytosol] → H+ [cytosol] + Toluene [extracellular space] | several | - | k141_16_6 or (k141_23_22 and k141_30_129 and k141_89_50) | -
Toluene transport out via proton antiport  periplasmexternal | H+ [periplasm] + Toluene [periplasm] → H+ [cytosol] + Toluene [extracellular space] | several | - | k141_16_6 or (k141_23_22 and k141_30_129 and k141_89_50) | -
Tetracycline transport via TtgABC  system | H+ [periplasm] + Tetracycline [cytosol] → H+ [cytosol] + Tetracycline [extracellular space] | several | - | k141_16_6 or (k141_23_22 and k141_30_129 and k141_89_50) | -